Pathway: Nucleotide metabolism - Bacillus thuringiensis YWC2-8
KEGG pathway bthy01232
Organism: Bacillus thuringiensis YWC2-8 (Prokaryotes > Bacteria > Bacilli > Bacillus)
Genes are placed on KEGG's reference pathway by orthology. The organism may not use every step.
Only part of this genome's gene assignments is listed here.
Class: Pathway map

Guanine ribonucleotide biosynthesis, IMP => GDP,GTP (module M00050, partly present)
1) IMP => Xanthosine 5'-phosphate. IMP + NAD+ + H2O <=> Xanthosine 5'-phosphate + NADH + H+ (R01130, EC 1.1.1.205). Catalysed by IMP dehydrogenase: AQ980_01750.
2) Xanthosine 5'-phosphate => GMP. Reaction R01230 or R01231.
3) GMP <=> GDP. ATP + GMP <=> ADP + GDP (R00332, EC 2.7.4.8). Catalysed by guanylate kinase: AQ980_10560.
4) GDP <=> GTP. Reaction R00330.

Guanine ribonucleotide degradation, GMP => Urate (module M00959, partly present)
1) GMP => Guanosine. GMP + H2O <=> Guanosine + Orthophosphate (R01227, EC 3.1.3.5). Catalysed by 5'-nucleotidase: AQ980_11445.
2) Guanosine <=> Guanine. Guanosine + Orthophosphate <=> Guanine + alpha-D-Ribose 1-phosphate (R02147, EC 2.4.2.1). Catalysed by purine-nucleoside phosphorylase: AQ980_22490.
3) Guanine => Xanthine. Reaction R01676.
4) Xanthine => Urate. Reaction R02103 or R02107.

Further reactions
  IMP => Inosine. IMP + H2O <=> Inosine + Orthophosphate (R01126, EC 3.1.3.5). Catalysed by 5'-nucleotidase: AQ980_11445.
  AMP => Adenosine. AMP + H2O <=> Adenosine + Orthophosphate (R00183, EC 3.1.3.5). Catalysed by 5'-nucleotidase: AQ980_11445.
  Inosine <=> Hypoxanthine. Inosine + Orthophosphate <=> Hypoxanthine + alpha-D-Ribose 1-phosphate (R01863, EC 2.4.2.1). Catalysed by purine-nucleoside phosphorylase: AQ980_22490.
  IMP => N6-(1,2-Dicarboxyethyl)-AMP. GTP + IMP + L-Aspartate <=> GDP + Orthophosphate + N6-(1,2-Dicarboxyethyl)-AMP (R01135, EC 6.3.4.4). Catalysed by adenylosuccinate synthase: AQ980_01920.
  UMP <=> UDP. ATP + UMP <=> ADP + UDP (R00158, EC 2.7.4.22). Catalysed by uridylate kinase: pyrH (AQ980_10805), pyrH (AQ980_21080).
  Deoxyguanosine => dGMP. ATP + Deoxyguanosine <=> ADP + dGMP (R01967, EC 2.7.1.113). Catalysed by deoxyguanosine kinase: AQ980_01710.
  dGMP => Deoxyguanosine. dGMP + H2O <=> Deoxyguanosine + Orthophosphate (R01968, EC 3.1.3.5). Catalysed by 5'-nucleotidase: AQ980_11445.
  Deoxyguanosine <=> Guanine. Deoxyguanosine + Orthophosphate <=> Guanine + 2-Deoxy-D-ribose 1-phosphate (R01969, EC 2.4.2.1). Catalysed by purine-nucleoside phosphorylase: AQ980_22490.
  dGMP <=> dGDP. ATP + dGMP <=> ADP + dGDP (R02090, EC 2.7.4.8). Catalysed by guanylate kinase: AQ980_10560.
  Uracil => UMP. UMP + Diphosphate <=> Uracil + 5-Phospho-alpha-D-ribose 1-diphosphate (R00966, EC 2.4.2.9). Catalysed by uracil phosphoribosyltransferase: upp (AQ980_02750).
  UMP => Uridine. UMP + H2O <=> Uridine + Orthophosphate (R00963, EC 3.1.3.5). Catalysed by 5'-nucleotidase: AQ980_11445.
  Uridine => UMP. ATP + Uridine <=> ADP + UMP (R00964, EC 2.7.1.48). Catalysed by uridine kinase: AQ980_13945.
  Uridine => UMP. GTP + Uridine <=> GDP + UMP (R00968, EC 2.7.1.48). Catalysed by uridine kinase: AQ980_13945.
  Uridine <=> Uracil. Uridine + Orthophosphate <=> Uracil + alpha-D-Ribose 1-phosphate (R01876, EC 2.4.2.2). Catalysed by pyrimidine-nucleoside phosphorylase: deoA (AQ980_09415), deoA (AQ980_20690).
  CMP => Cytidine. CMP + H2O <=> Cytidine + Orthophosphate (R00511, EC 3.1.3.5). Catalysed by 5'-nucleotidase: AQ980_11445.
  Cytidine => CMP. ATP + Cytidine <=> ADP + CMP (R00513, EC 2.7.1.48). Catalysed by uridine kinase: AQ980_13945.
  Cytidine => CMP. GTP + Cytidine <=> GDP + CMP (R00517, EC 2.7.1.48). Catalysed by uridine kinase: AQ980_13945.
  Cytidine <=> Cytosine. Cytidine + Orthophosphate <=> Cytosine + alpha-D-Ribose 1-phosphate (R02296, EC 2.4.2.2). Catalysed by pyrimidine-nucleoside phosphorylase: deoA.
  dCMP => dUMP. dCMP + H2O <=> dUMP + Ammonia (R01663, EC 3.5.4.12). Catalysed by dCMP deaminase: AQ980_08190.
  dUMP => Deoxyuridine. dUMP + H2O <=> Deoxyuridine + Orthophosphate (R02102, EC 3.1.3.5). Catalysed by 5'-nucleotidase: AQ980_11445.
  Deoxyuridine => dUMP. ATP + Deoxyuridine <=> ADP + dUMP (R02099, EC 2.7.1.21). Catalysed by thymidine kinase: AQ980_02670.
  dCMP => Deoxycytidine. dCMP + H2O <=> Deoxycytidine + Orthophosphate (R01664, EC 3.1.3.5). Catalysed by 5'-nucleotidase: AQ980_11445.
  dTMP => Thymidine. dTMP + H2O <=> Thymidine + Orthophosphate (R01569, EC 3.1.3.5). Catalysed by 5'-nucleotidase: AQ980_11445.
  Thymidine => dTMP. ATP + Thymidine <=> ADP + dTMP (R01567, EC 2.7.1.21). Catalysed by thymidine kinase: AQ980_02670.
  Thymidine <=> Thymine. Thymidine + Orthophosphate <=> Thymine + 2-Deoxy-D-ribose 1-phosphate (R01570, EC 2.4.2.2). Catalysed by pyrimidine-nucleoside phosphorylase: deoA.
  Inosine => Hypoxanthine. Inosine + H2O <=> Hypoxanthine + D-Ribose (R01770, EC 3.2.2.1). Catalysed by purine nucleosidase: AQ980_03960, AQ980_12205, AQ980_15705.
  Adenosine => Adenine. Adenosine + H2O <=> Adenine + D-Ribose (R01245, EC 3.2.2.1). Catalysed by purine nucleosidase: AQ980_03960, AQ980_12205, AQ980_15705.
  Adenosine <=> Adenine. Adenosine + Orthophosphate <=> Adenine + alpha-D-Ribose 1-phosphate (R01561, EC 2.4.2.1). Catalysed by purine-nucleoside phosphorylase: AQ980_22490.
  Xanthosine 5'-phosphate => Xanthosine. Xanthosine 5'-phosphate + H2O <=> Xanthosine + Orthophosphate (R02719, EC 3.1.3.5). Catalysed by 5'-nucleotidase: AQ980_11445.
  Xanthosine => Xanthine. Xanthosine + H2O <=> Xanthine + D-Ribose (R02143, EC 3.2.2.1). Catalysed by purine nucleosidase: AQ980_03960, AQ980_12205, AQ980_15705.
  Xanthosine <=> Xanthine. Xanthosine + Orthophosphate <=> Xanthine + alpha-D-Ribose 1-phosphate (R02297, EC 2.4.2.1). Catalysed by purine-nucleoside phosphorylase: AQ980_22490.
  Guanosine => Guanine. Guanosine + H2O <=> Guanine + D-Ribose (R01677, EC 3.2.2.1). Catalysed by purine nucleosidase: AQ980_03960, AQ980_12205, AQ980_15705.
  2'-Deoxyinosine 5'-phosphate => Deoxyinosine. 2'-Deoxyinosine 5'-phosphate + H2O <=> Deoxyinosine + Orthophosphate (R12958, EC 3.1.3.5). Catalysed by 5'-nucleotidase: AQ980_11445.
  Deoxyinosine <=> Hypoxanthine. Deoxyinosine + Orthophosphate <=> Hypoxanthine + 2-Deoxy-D-ribose 1-phosphate (R02748, EC 2.4.2.1). Catalysed by purine-nucleoside phosphorylase: AQ980_22490.
  XTP => XDP. XTP + H2O <=> XDP + Orthophosphate (R12589, EC 3.6.1.73). Catalysed by inosine/xanthosine triphosphatase: yjjX (AQ980_06360).
  ITP => IDP. ITP + H2O <=> IDP + Orthophosphate (R00719, EC 3.6.1.73). Catalysed by inosine/xanthosine triphosphatase: yjjX.
  dAMP => Deoxyadenosine. dAMP + H2O <=> Deoxyadenosine + Orthophosphate (R02088, EC 3.1.3.5). Catalysed by 5'-nucleotidase: AQ980_11445.
  Deoxyadenosine <=> Adenine. Deoxyadenosine + Orthophosphate <=> Adenine + 2-Deoxy-D-ribose 1-phosphate (R02557, EC 2.4.2.1). Catalysed by purine-nucleoside phosphorylase: AQ980_22490.

Modules complete in this genome
  Adenine ribonucleotide biosynthesis, IMP => ADP,ATP (M00049)
